One subsystem of model_PCC7942_SER_SOLARIS (yazid-hoblos/SOLARIS), a genome-scale metabolic model of an organism or community that the file does not name: 13 reactions and 45 genes.
The model file names no subsystems; reactions are grouped by the subsystem or pathway that their identifiers have in BiGG, VMH, KEGG or MetaCyc, so a group may be only a fragment of its pathway.

1. O2 transport via diffusion (periplasm)
   O2 [periplasm] <=> O2 [cytosol]

2. Cobalt II transport via ABC system periplasm I
   ATP [cytosol] + Co2+ [periplasm] + H2O [cytosol] => ADP [cytosol] + Co2+ [cytosol] + H+ [cytosol] + Phosphate [cytosol]
   Genes: SYNPCC7942_RS11895 and SYNPCC7942_RS02850 and SYNPCC7942_RS08360

3. Zinc (Zn+2) transport via ABC system (periplasm), EC 3.6.3.5
   ATP [cytosol] + H2O [cytosol] + Zinc [periplasm] <=> ADP [cytosol] + H+ [cytosol] + Phosphate [cytosol] + Zinc [cytosol]
   Genes: (SYNPCC7942_RS06730 and SYNPCC7942_RS06735 and SYNPCC7942_RS06740) or (SYNPCC7942_RS13075 and SYNPCC7942_RS13080 and SYNPCC7942_RS13085)

4. Ammonia reversible transport (periplasm)
   Ammonium [periplasm] => Ammonium [cytosol]
   Genes: SYNPCC7942_RS02260 or SYNPCC7942_RS11585

5. Manganese Mn2 transport via ABC system periplasm, EC 3.6.3.35
   ATP [cytosol] + H2O [cytosol] + Manganese [periplasm] => ADP [cytosol] + H+ [cytosol] + Manganese [cytosol] + Phosphate [cytosol]
   Genes: (SYNPCC7942_RS06730 and SYNPCC7942_RS06735 and SYNPCC7942_RS06740) or (SYNPCC7942_RS13075 and SYNPCC7942_RS13080 and SYNPCC7942_RS13085)

6. Magnesium (Mg+2) ABC transporter (ubtake, periplasm), EC 3.6.3.2
   ATP [cytosol] + H2O [cytosol] + Magnesium [periplasm] => ADP [cytosol] + H+ [cytosol] + Magnesium [cytosol] + Phosphate [cytosol]
   Genes: SYNPCC7942_RS06500

7. Nickel transport via ABC system (uptake, periplasm), EC 3.6.3.24
   ATP [cytosol] + H2O [cytosol] + Nickel [periplasm] => ADP [cytosol] + H+ [cytosol] + Nickel [cytosol] + Phosphate [cytosol]
   Genes: SYNPCC7942_RS08020 or SYNPCC7942_RS11780

8. Potassium ABC transporter (periplasm), EC 3.6.3.10, 3.6.3.12
   ATP [cytosol] + H2O [cytosol] + Potassium [periplasm] => ADP [cytosol] + H+ [cytosol] + Potassium [cytosol] + Phosphate [cytosol]
   Genes: SYNPCC7942_RS08505 and SYNPCC7942_RS08510 and SYNPCC7942_RS08515 and SYNPCC7942_RS08800

9. Molybdate transport via ABC system (periplasm), EC 3.6.3.29
   ATP [cytosol] + H2O [cytosol] + Molybdate [periplasm] => ADP [cytosol] + H+ [cytosol] + Molybdate [cytosol] + Phosphate [cytosol]
   Genes: SYNPCC7942_RS07820 and SYNPCC7942_RS07825 and SYNPCC7942_RS07830

10. Iron (III) transport via ABC system (periplasm to cytoplasm), EC 3.6.3.30
   ATP [cytosol] + Iron (Fe3+) [periplasm] + H2O [cytosol] => ADP [cytosol] + Iron (Fe3+) [cytosol] + H+ [cytosol] + Phosphate [cytosol]
   Genes: (SYNPCC7942_RS07195 and SYNPCC7942_RS07200 and SYNPCC7942_RS07210) or (SYNPCC7942_RS07195 and SYNPCC7942_RS07200 and SYNPCC7942_RS11055)

11. Phosphate transport via ABC system (uptake, periplasm), EC 3.6.3.27
   ATP [cytosol] + H2O [cytosol] + Phosphate [periplasm] => ADP [cytosol] + H+ [cytosol] + 2 Phosphate [cytosol]
   Genes: SYNPCC7942_RS12405 and SYNPCC7942_RS12410 and SYNPCC7942_RS12415 and SYNPCC7942_RS12420 and SYNPCC7942_RS12425

12. Sodium transport out via proton antiport (cytoplasm to periplasm)
   H+ [periplasm] + Sodium [cytosol] <=> H+ [cytosol] + Sodium [periplasm]
   Genes: SYNPCC7942_RS11985 or SYNPCC7942_RS04195 or SYNPCC7942_RS06475 or SYNPCC7942_RS02780 or SYNPCC7942_RS01565 or SYNPCC7942_RS12165 or SYNPCC7942_RS11110

13. Sulfate transport via ABC system (periplasm), EC 3.6.3.25
   ATP [cytosol] + H2O [cytosol] + Sulfate [periplasm] => ADP [cytosol] + H+ [cytosol] + Phosphate [cytosol] + Sulfate [cytosol]
   Genes: (SYNPCC7942_RS08560 and SYNPCC7942_RS08565 and SYNPCC7942_RS08570 and SYNPCC7942_RS08765) or (SYNPCC7942_RS08585 and SYNPCC7942_RS08590 and SYNPCC7942_RS08595 and SYNPCC7942_RS08600)

Genes: SYNPCC7942_RS11895, SYNPCC7942_RS02850, SYNPCC7942_RS08360, SYNPCC7942_RS06730, SYNPCC7942_RS06735, SYNPCC7942_RS06740, SYNPCC7942_RS13075, SYNPCC7942_RS13080, SYNPCC7942_RS13085, SYNPCC7942_RS02260, SYNPCC7942_RS11585, SYNPCC7942_RS06500, SYNPCC7942_RS08020, SYNPCC7942_RS11780, SYNPCC7942_RS08505, SYNPCC7942_RS08510, SYNPCC7942_RS08515, SYNPCC7942_RS08800, SYNPCC7942_RS07820, SYNPCC7942_RS07825, SYNPCC7942_RS07830, SYNPCC7942_RS07195, SYNPCC7942_RS07200, SYNPCC7942_RS07210, SYNPCC7942_RS11055, SYNPCC7942_RS12405, SYNPCC7942_RS12410, SYNPCC7942_RS12415, SYNPCC7942_RS12420, SYNPCC7942_RS12425, SYNPCC7942_RS11985, SYNPCC7942_RS04195, SYNPCC7942_RS06475, SYNPCC7942_RS02780, SYNPCC7942_RS01565, SYNPCC7942_RS12165, SYNPCC7942_RS11110, SYNPCC7942_RS08560, SYNPCC7942_RS08565, SYNPCC7942_RS08570, SYNPCC7942_RS08765, SYNPCC7942_RS08585, SYNPCC7942_RS08590, SYNPCC7942_RS08595, SYNPCC7942_RS08600

Subsystem: Inorganic Ion Transport and Metabolism